Path2Models BMID000000141881: Reactions with no subsystem (part 2 of 5)
Organism: Brucella abortus biovar 1 (strain 9-941)
674 reactions and 459 genes.

reaction | equation | compartment | EC | gene rule | PMID
MNXR64012_i | H(+) + a cis-delta19-3-oxo-C38:1-[acp] + NADPH ⇌ a cis-delta19-3-hydroxyC38:1-[acp] + NADP(+) | intracellular | 1.1.1.100 | MetaCyc_GJC2_2238_MONOMER | -
MNXR64043_i | H(+) + a cis-delta21-3-oxo-C40:1-[acp] + NADPH ⇌ a cis-delta21-3-hydroxyC40:1-[acp] + NADP(+) | intracellular | 1.1.1.100 | MetaCyc_GJC2_2238_MONOMER | -
MNXR23882_i | H(+) + NADPH + a 3-oxo-palmitoyl-[acp] ⇌ an (R)-3-hydroxypalmitoyl-[acp] + NADP(+) | intracellular | 1.1.1.100 | MetaCyc_GJC2_2238_MONOMER | -
MNXR20008_i | H2O + a trans hexadecenoyl-[acp] ⇌ an (R)-3-hydroxypalmitoyl-[acp] | intracellular | 4.2.1.59 | - | -
MNXR64021_i | H(+) + a cis-delta11-3-oxo-C30:1-[acp] + NADPH ⇌ a cis-delta11-3-hydroxyC30:1-[acp] + NADP(+) | intracellular | 1.1.1.100 | MetaCyc_GJC2_2238_MONOMER | -
MNXR64035_i | H(+) + a cis-delta9-3-oxo-C28:1-[acp] + NADPH ⇌ a cis-delta9-3-hydroxyC28:1-[acp] + NADP(+) | intracellular | 1.1.1.100 | MetaCyc_GJC2_2238_MONOMER | -
MNXR64079_i | H(+) + a cis,cis-delta17,29-3-oxo-C48:2-[acp] + NADPH ⇌ a cis,cis-delta17,29-3-hydroxyC48:2-[acp] + NADP(+) | intracellular | 1.1.1.100 | MetaCyc_GJC2_2238_MONOMER or MetaCyc_GJC2_2667_MONOMER or MetaCyc_GJC2_3022_MONOMER or MetaCyc_GJC2_3171_MONOMER or MetaCyc_GJC2_486_MONOMER | -
MNXR21506_i | H(+) + a 3-oxo-glutaryl-[acp] methyl ester + NADPH ⇌ a 3R-hydroxyglutaryl-[acp] methyl ester + NADP(+) | intracellular | 1.1.1.100 | MetaCyc_GJC2_2238_MONOMER | -
MNXR21507_i | a 3R-hydroxyglutaryl-[acp] methyl ester ⇌ an enoylglutaryl-[acp] methyl ester + H2O | intracellular | 4.2.1.59 | - | -
MNXR21508_i | H(+) + an enoylglutaryl-[acp] methyl ester + NADPH ⇌ a glutaryl-[acp] methyl ester + NADP(+) | intracellular | 1.3.1.10 | MetaCyc_GJC2_449_MONOMER or MetaCyc_GJC2_2194_MONOMER | -
MNXR37413_i | a 3-oxo-pimelyl-[acp] methyl ester + CO(2) + holo-[acyl-carrier protein] ⇌ a glutaryl-[acp] methyl ester + a malonyl-[acp] | intracellular | 2.3.1.41 | MetaCyc_GJC2_2951_MONOMER or MetaCyc_GJC2_489_MONOMER or MetaCyc_GJC2_801_MONOMER or MetaCyc_GJC2_877_MONOMER or MetaCyc_GJC2_878_MONOMER or MetaCyc_GJC2_2195_MONOMER | -
MNXR37883_i | CO(2) + a 3-oxo-dodecanoyl-[acp] + holo-[acyl-carrier protein] ⇌ a decanoyl-[acp] + a malonyl-[acp] | intracellular | 2.3.1.41 | MetaCyc_GJC2_2951_MONOMER or MetaCyc_GJC2_489_MONOMER or MetaCyc_GJC2_801_MONOMER or MetaCyc_GJC2_877_MONOMER or MetaCyc_GJC2_878_MONOMER or MetaCyc_GJC2_2195_MONOMER | -
MNXR23872_i | H(+) + NADPH + a trans-Δ2-decenoyl-[acp] ⇌ NADP(+) + a decanoyl-[acp] | intracellular | 1.3.1.39 | - | -
MNXR63795_i | H(+) + a decanoyl-[acp] + malonyl-CoA ⇌ CoA + CO(2) + a 3-oxo-dodecanoyl-[acp] | intracellular | 2.3.1.41 | MetaCyc_GJC2_2951_MONOMER or MetaCyc_GJC2_321_MONOMER or MetaCyc_GJC2_489_MONOMER or MetaCyc_GJC2_801_MONOMER or MetaCyc_GJC2_877_MONOMER or MetaCyc_GJC2_878_MONOMER or MetaCyc_GJC2_2195_MONOMER | -
MNXR23874_i | H(+) + NADPH + a 3-oxo-dodecanoyl-[acp] ⇌ a (R)-3-hydroxydodecanoyl-[acp] + NADP(+) | intracellular | 1.1.1.100 | MetaCyc_GJC2_2238_MONOMER | -
MNXR23875_i | H2O + a trans dodec-2-enoyl-[acp] ⇌ a (R)-3-hydroxydodecanoyl-[acp] | intracellular | 4.2.1.59 | - | -
MNXR23888_i | H(+) + a 3-oxo-petroslinoyl-[acp] + NADPH ⇌ a (R)-3-hydroxypetroselinoyl-[acp] + NADP(+) | intracellular | 1.1.1.100 | MetaCyc_GJC2_2238_MONOMER | -
MNXR23889_i | a petrosel-2-enoyl-[acp] + H2O ⇌ a (R)-3-hydroxypetroselinoyl-[acp] | intracellular | 4.2.1.- | - | -
MNXR64039_i | H(+) + a cis-delta13-3-oxo-C32:1-[acp] + NADPH ⇌ a cis-delta13-3-hydroxyC32:1-[acp] + NADP(+) | intracellular | 1.1.1.100 | MetaCyc_GJC2_2238_MONOMER | -
aldehyde:NADP+ oxidoreductase | H2O + aldehyde + NADP(+) ⇌ 2 H(+) + NADPH + fatty acid anion | intracellular | 1.2.1.4, 1.2.1.5 | MetaCyc_GJC2_2534_MONOMER or MetaCyc_GJC2_2767_MONOMER or MetaCyc_GJC2_3019_MONOMER or MetaCyc_GJC2_3172_MONOMER or MetaCyc_GJC2_3218_MONOMER or MetaCyc_GJC2_3238_MONOMER or MetaCyc_GJC2_3321_MONOMER or MetaCyc_GJC2_3336_MONOMER or MetaCyc_GJC2_208_MONOMER | -
Acyl-CoA hydrolase | H2O + acyl-CoA ⇌ H(+) + CoA + fatty acid anion | intracellular | 3.1.2.18, 3.1.2.19, 3.1.2.20 | MetaCyc_GJC2_1921_MONOMER | -
Monocarboxylic acid amide amidohydrolase | H2O + monocarboxylic acid amide ⇌ H(+) + NH4(+) + fatty acid anion | intracellular | 3.5.1.4 | MetaCyc_GJC2_2307_MONOMER or MetaCyc_GJC2_3264_MONOMER or MetaCyc_GJC2_601_MONOMER | -
MNXR20390_i | a [glycine-cleavage complex H protein] N6-aminomethyldihydrolipoyl-L-lysine + (6S)-5,6,7,8-tetrahydrofolate ⇌ a [glycine-cleavage complex H protein] N6-dihydrolipoyl-L-lysine + NH4(+) + (6R)-5,10-methylenetetrahydrofolate | intracellular | 2.1.2.10 | MetaCyc_GJC2_2716_MONOMER | -
MNXR23378_i | H(+) + NADH(2-) + a [glycine-cleavage complex H protein] N6-lipoyl-L-lysine ⇌ a [glycine-cleavage complex H protein] N6-dihydrolipoyl-L-lysine + NAD(+) | intracellular | 1.8.1.4 | MetaCyc_GJC2_2716_MONOMER | -
MNXR22914_i | H(+) + NADH(2-) + 3-methylthiopropanal ⇌ 3-methylthiopropanol + NAD(+) | intracellular | 1.1.1.1 | MetaCyc_GJC2_2710_MONOMER or MetaCyc_GJC2_3017_MONOMER or MetaCyc_GJC2_3027_MONOMER or MetaCyc_GJC2_201_MONOMER or MetaCyc_GJC2_876_MONOMER or MetaCyc_GJC2_1763_MONOMER | -
Secondary_alcohol:NAD+ oxidoreductase | H(+) + NADH(2-) + ketone ⇌ a secondary alcohol + NAD(+) | intracellular | 1.1.1.1, 1.1.1.- | MetaCyc_GJC2_2710_MONOMER or MetaCyc_GJC2_3017_MONOMER or MetaCyc_GJC2_3027_MONOMER or MetaCyc_GJC2_201_MONOMER or MetaCyc_GJC2_876_MONOMER or MetaCyc_GJC2_1763_MONOMER | -
MNXR21100_i | H(+) + NADH(2-) + 3-methoxy-4-hydroxyphenylglycolaldehyde ⇌ 3-methoxy-4-hydroxyphenylglycol + NAD(+) | intracellular | 1.1.1.1 | MetaCyc_GJC2_2710_MONOMER or MetaCyc_GJC2_3017_MONOMER or MetaCyc_GJC2_3027_MONOMER or MetaCyc_GJC2_201_MONOMER or MetaCyc_GJC2_876_MONOMER or MetaCyc_GJC2_1763_MONOMER | -
RXN66-478 | phytol + NAD(+) ⇌ phytenal: C20H38O + NADH(2-) + H(+) | intracellular | - | MetaCyc_GJC2_2710_MONOMER or MetaCyc_GJC2_3017_MONOMER or MetaCyc_GJC2_3027_MONOMER or MetaCyc_GJC2_201_MONOMER or MetaCyc_GJC2_876_MONOMER or MetaCyc_GJC2_1763_MONOMER | -
3-Methylbutanol:NAD(P) oxidoreductase | H(+) + NADH(2-) + 3-methylbutanal ⇌ isoamylol + NAD(+) | intracellular | 1.1.1.1, 1.1.1.265 | MetaCyc_GJC2_2710_MONOMER or MetaCyc_GJC2_3017_MONOMER or MetaCyc_GJC2_3027_MONOMER or MetaCyc_GJC2_201_MONOMER or MetaCyc_GJC2_876_MONOMER or MetaCyc_GJC2_1763_MONOMER | -
MNXR22689_i | H(+) + NADH(2-) + 3-indoleglycolaldehyde ⇌ NAD(+) + indole-3-glycol | intracellular | 1.1.1.1 | MetaCyc_GJC2_2710_MONOMER or MetaCyc_GJC2_3017_MONOMER or MetaCyc_GJC2_3027_MONOMER or MetaCyc_GJC2_201_MONOMER or MetaCyc_GJC2_876_MONOMER or MetaCyc_GJC2_1763_MONOMER | -
MNXR26379_i | 2 H(+) + NADH(2-) + urate ⇌ 9H-xanthine + H2O + NAD(+) | intracellular | 1.17.1.4 | MetaCyc_GJC2_381_MONOMER or MetaCyc_GJC2_382_MONOMER | -
RXN-13773 | L-gluconate: C6H11O7 + NAD(+) ⇌ 5-dehydro-L-gluconate: C6H9O7 + NADH(2-) + H(+) | intracellular | - | - | -
RXN-13771 | L-glucose + NAD(+) ⇌ L-glucono-1,5-lactone: C6H10O6 + NADH(2-) + H(+) | intracellular | - | - | -
MNXR24084_i | 2 H(+) + NADH(2-) + 4-chlorosalicylate + dioxygen ⇌ CO(2) + H2O + 4-chlorocatechol + NAD(+) | intracellular | 1.14.13.1 | MetaCyc_GJC2_772_MONOMER | -
MNXR24085_i | 2 H(+) + NADH(2-) + 5-chlorosalicylate + dioxygen ⇌ CO(2) + H2O + 4-chlorocatechol + NAD(+) | intracellular | 1.14.13.1 | MetaCyc_GJC2_772_MONOMER | -
MNXR24112_i | H(+) + pyruvate + a [pyruvate dehydrogenase E2 protein] N6-lipoyl-L-lysine ⇌ CO(2) + a [pyruvate dehydrogenase E2 protein] N6-S-acetyldihydrolipoyl-L-lysine | intracellular | 1.2.4.1 | MetaCyc_GJC2_1157_MONOMER or MetaCyc_GJC2_1156_MONOMER | -
MNXR62612_i | Thiamine diphosphate + a [pyruvate dehydrogenase E2 protein] N6-S-acetyldihydrolipoyl-L-lysine ⇌ a [pyruvate dehydrogenase E2 protein] N6-lipoyl-L-lysine + 2-Hydroxyethyl-ThPP | intracellular | - | MetaCyc_GJC2_1157_MONOMER or MetaCyc_GJC2_1156_MONOMER | -
MNXR24110_i | H(+) + NADH(2-) + a [pyruvate dehydrogenase E2 protein] N6-lipoyl-L-lysine ⇌ a [pyruvate dehydrogenase E2 protein] N6-dihydrolipoyl-L-lysine + NAD(+) | intracellular | 1.8.1.4 | MetaCyc_GJC2_2914_MONOMER or MetaCyc_GJC2_1154_MONOMER or MetaCyc_GJC2_1941_MONOMER | -
MNXR24111_i | CoA + a [pyruvate dehydrogenase E2 protein] N6-S-acetyldihydrolipoyl-L-lysine ⇌ a [pyruvate dehydrogenase E2 protein] N6-dihydrolipoyl-L-lysine + acetyl-CoA(4-) | intracellular | 2.3.1.12 | - | -
MNXR61995_i | CoA + 3-oxo-fatty acyl-CoA(4-) ⇌ acetyl-CoA(4-) + a 2,3,4-saturated fatty acyl CoA | intracellular | 2.3.1.16 | MetaCyc_GJC2_1796_MONOMER | -
MNXR64197_i | H2O + a 2,3,4-saturated fatty acyl CoA ⇌ H(+) + CoA + a 2,3,4-saturated fatty acid | intracellular | 3.1.2.2 | - | -
MNXR61858_i | diphosphate(3-) + AMP + a 2,3,4-saturated fatty acyl CoA ⇌ CoA + ATP + a 2,3,4-saturated fatty acid | intracellular | 6.2.1.3 | MetaCyc_GJC2_321_MONOMER | -
MNXR61857_i | an oxidized electron-transfer flavoprotein + a 2,3,4-saturated fatty acyl CoA ⇌ a reduced electron-transfer flavoprotein + a trans-2-enoyl-CoA | intracellular | 1.3.8.- | MetaCyc_GJC2_2425_MONOMER or MetaCyc_GJC2_2645_MONOMER or MetaCyc_GJC2_2649_MONOMER or MetaCyc_GJC2_2840_MONOMER or MetaCyc_GJC2_2992_MONOMER or MetaCyc_GJC2_3250_MONOMER or MetaCyc_GJC2_441_MONOMER or MetaCyc_GJC2_1341_MONOMER | -
MNXR24757_i | H2O + an oxidized electron-transfer flavoprotein + sarcosine ⇌ a reduced electron-transfer flavoprotein + glycine + formaldehyde | intracellular | 1.5.8.3 | - | -
MNXR63858_i | an oxidized electron-transfer flavoprotein + isovaleryl-CoA ⇌ a reduced electron-transfer flavoprotein + 3-methylcrotonyl-CoA | intracellular | 1.3.8.4 | MetaCyc_GJC2_20_MONOMER | -
MNXR63112_i | an oxidized electron-transfer flavoprotein + decanoyl-CoA ⇌ a reduced electron-transfer flavoprotein + trans-dec-2-enoyl-CoA | intracellular | 1.3.8.7 | MetaCyc_GJC2_2425_MONOMER or MetaCyc_GJC2_2645_MONOMER or MetaCyc_GJC2_2649_MONOMER or MetaCyc_GJC2_2840_MONOMER or MetaCyc_GJC2_2992_MONOMER or MetaCyc_GJC2_3250_MONOMER or MetaCyc_GJC2_441_MONOMER or MetaCyc_GJC2_1341_MONOMER | -
MNXR62459_i | an oxidized electron-transfer flavoprotein + a medium-chain 2,3,4-saturated fatty acyl CoA ⇌ a reduced electron-transfer flavoprotein + a medium-chain trans-2,3-dehydroacyl-CoA | intracellular | 1.3.8.7 | MetaCyc_GJC2_2425_MONOMER or MetaCyc_GJC2_2645_MONOMER or MetaCyc_GJC2_2649_MONOMER or MetaCyc_GJC2_2840_MONOMER or MetaCyc_GJC2_2992_MONOMER or MetaCyc_GJC2_3250_MONOMER or MetaCyc_GJC2_441_MONOMER or MetaCyc_GJC2_1341_MONOMER | -
MNXR36760_i | an oxidized electron-transfer flavoprotein + 2-methylbutanoyl-CoA ⇌ a reduced electron-transfer flavoprotein + 2-methylbut-2-enoyl-CoA | intracellular | 1.3.8.5 | - | -
MNXR62076_i | an oxidized electron-transfer flavoprotein + propanoyl-CoA ⇌ a reduced electron-transfer flavoprotein + acryloyl-CoA(4-) | intracellular | 1.3.8.- | - | -
MNXR20413_i | an oxidized electron-transfer flavoprotein + glutaryl-CoA(5-) ⇌ a reduced electron-transfer flavoprotein + trans-glutaconyl-CoA | intracellular | 1.3.8.- | MetaCyc_GJC2_1113_MONOMER | -
MNXR20414_i | CO(2) + crotonoyl-CoA(4-) + a reduced electron-transfer flavoprotein ⇌ an oxidized electron-transfer flavoprotein + glutaryl-CoA(5-) | intracellular | 1.3.8.6 | MetaCyc_GJC2_1113_MONOMER | -
MNXR64201_i | H2O + 2-methylbut-2-enoyl-CoA ⇌ 2-methyl-3-hydroxybutyryl-CoA | intracellular | 4.2.1.17 | MetaCyc_GJC2_2071_MONOMER or MetaCyc_GJC2_3249_MONOMER or MetaCyc_GJC2_16_MONOMER or MetaCyc_GJC2_440_MONOMER or MetaCyc_GJC2_784_MONOMER or MetaCyc_GJC2_2207_MONOMER | -
MNXR61443_i | H(+) + NADH(2-) + 2-methylacetoacetyl-CoA(4-) ⇌ 2-methyl-3-hydroxybutyryl-CoA + NAD(+) | intracellular | 1.1.1.178 | - | -
MNXR22890_i | H(+) + NADH(2-) + isobutyraldehyde ⇌ isobutanol + NAD(+) | intracellular | 1.1.1.1 | MetaCyc_GJC2_2710_MONOMER or MetaCyc_GJC2_3017_MONOMER or MetaCyc_GJC2_3027_MONOMER or MetaCyc_GJC2_201_MONOMER or MetaCyc_GJC2_876_MONOMER or MetaCyc_GJC2_1763_MONOMER | -
MNXR20832_i | 2 H(+) + NADH(2-) + 5-methylsalicylate + dioxygen ⇌ CO(2) + H2O + NAD(+) + 4-methylcatechol | intracellular | 1.14.13.1 | MetaCyc_GJC2_772_MONOMER | -
MNXR62231_i | 2-Hydroxymuconate semialdehyde + CO(2) ⇌ H(+) + H(+) + 2-hydroxy-5-carboxymuconate-6-semialdehyde | intracellular | - | - | -
MNXR21085_i | H(+) + 2-hydroxy-5-carboxymuconate-6-semialdehyde ⇌ 3,4-dihydroxybenzoate + dioxygen | intracellular | - | - | -
MNXR19333_i | nitroethane + dioxygen ⇌ nitrite + acetaldehyde + MNXM9214_i | intracellular | 1.13.12.16 | MetaCyc_GJC2_2614_MONOMER | -
MNXR63891_i | 2-amino-3-hydroxybutanoic acid ⇌ glycine + acetaldehyde | intracellular | 4.1.2.5 | MetaCyc_GJC2_2261_MONOMER | -
MNXR9226_i | H2O + cobalt-precorrin-5A ⇌ H(+) + cobalt-precorrin-5B + acetaldehyde | intracellular | 3.7.1.12 | - | -
MNXR9218_i | 2 H(+) + S-adenosyl-L-homocysteine + cobalt-precorrin-6A ⇌ S-adenosyl-L-methionine + cobalt-precorrin-5B | intracellular | 2.1.1.195 | MetaCyc_GJC2_1326_MONOMER | -
MNXR4115_i | H(+) + precorrin-3A(7-) + S-adenosyl-L-homocysteine ⇌ S-adenosyl-L-methionine + precorrin-2(7-) | intracellular | 2.1.1.130 | MetaCyc_GJC2_1316_MONOMER | -
MNXR61936_i | 2 H(+) + NADH(2-) + sirohydrochlorin ⇌ H(+) + precorrin-2(7-) + NAD(+) | intracellular | 1.3.1.76 | MetaCyc_GJC2_177_MONOMER | -
MNXR6043_i | S-adenosyl-L-homocysteine + precorrin-2(7-) ⇌ S-adenosyl-L-methionine + precorrin-1(8-) | intracellular | 2.1.1.107 | MetaCyc_GJC2_177_MONOMER | -
S-adenosyl-L-methionine:uroporphyrinogen-III C-methyltransferase | H(+) + S-adenosyl-L-homocysteine + precorrin-1(8-) ⇌ S-adenosyl-L-methionine + uroporphyrinogen III(8-) | intracellular | 2.1.1.107 | MetaCyc_GJC2_177_MONOMER | -
MNXR57541_i | H(+) + S-adenosyl-L-homocysteine + N1-methylguanine9 in tRNA ⇌ guanine9 in tRNA + S-adenosyl-L-methionine | intracellular | 2.1.1.221 | MetaCyc_GJC2_1937_MONOMER | -
MNXR57540_i | H(+) + S-adenosyl-L-homocysteine + N1-methylguanine37 in tRNA ⇌ guanine37 in tRNA + S-adenosyl-L-methionine | intracellular | 2.1.1.228 | MetaCyc_GJC2_1937_MONOMER | -
MNXR19361_i | H(+) + S-adenosyl-L-homocysteine + a protein L-β-isoaspartate α-methyl ester ⇌ S-adenosyl-L-methionine + a [protein]-L-β-isoaspartate | intracellular | 2.1.1.77 | MetaCyc_GJC2_968_MONOMER or MetaCyc_GJC2_911_MONOMER | -
R02961 | H(+) + DNA-6-Methyl-Amino-Purines + S-adenosyl-L-homocysteine ⇌ DNA-Adenines + S-adenosyl-L-methionine | intracellular | 2.1.1.72 | MetaCyc_GJC2_519_MONOMER | -
MNXR61481_i | H(+) + S-adenosyl-L-homocysteine + a DNA-N4-methylcytosine ⇌ DNA-Cytosines + S-adenosyl-L-methionine | intracellular | 2.1.1.113 | MetaCyc_GJC2_519_MONOMER | -
MNXR62389_i | S-adenosyl-L-homocysteine + malonyl-CoA methyl ester ⇌ S-adenosyl-L-methionine + malonyl-CoA | intracellular | 2.1.1.197 | - | -
MNXR61944_i | H(+) + NADH(2-) + acetyl-CoA(4-) + NADPH + malonyl-CoA ⇌ CoA + CO(2) + acyl-CoA + NADP(+) + NAD(+) | intracellular | 2.3.1.86 | MetaCyc_GJC2_321_MONOMER | -
4-(phosphonooxy)threonine:NAD oxidoreductase | NADH(2-) + 3-ammonio-2-oxopropyl phosphate(1-) + CO(2) ⇌ 4-(phosphonooxy)-L-threonine + NAD(+) | intracellular | 1.1.1.262 | MetaCyc_GJC2_709_MONOMER | -
MNXR22908_i | H(+) + NADH(2-) + 2-methylbutanal ⇌ 2-methylbutan-1-ol + NAD(+) | intracellular | 1.1.1.1 | MetaCyc_GJC2_2710_MONOMER or MetaCyc_GJC2_3017_MONOMER or MetaCyc_GJC2_3027_MONOMER or MetaCyc_GJC2_201_MONOMER or MetaCyc_GJC2_876_MONOMER or MetaCyc_GJC2_1763_MONOMER | -
MNXR21032_i | H(+) + NADH(2-) + (5-hydroxyindol-3-yl)acetaldehyde ⇌ NAD(+) + 5-hydroxytryptophol | intracellular | 1.1.1.1 | MetaCyc_GJC2_2710_MONOMER or MetaCyc_GJC2_3017_MONOMER or MetaCyc_GJC2_3027_MONOMER or MetaCyc_GJC2_201_MONOMER or MetaCyc_GJC2_876_MONOMER or MetaCyc_GJC2_1763_MONOMER | -
MNXR62429_i | H(+) + NADH(2-) + acetoacetyl-CoA ⇌ (S)-3-hydroxybutanoyl-CoA(4-) + NAD(+) | intracellular | 1.1.1.35 | MetaCyc_GJC2_2651_MONOMER | -
MNXR61626_i | H(+) + NADPH + acetoacetyl-CoA ⇌ (S)-3-hydroxybutanoyl-CoA(4-) + NADP(+) | intracellular | 1.1.1.157 | MetaCyc_GJC2_3248_MONOMER or MetaCyc_GJC2_1993_MONOMER | -
MNXR64051_i | H(+) + a cis-delta15-3-oxo-C34:1-[acp] + NADPH ⇌ a cis-delta15-3-hydroxyC34:1-[acp] + NADP(+) | intracellular | 1.1.1.100 | MetaCyc_GJC2_2238_MONOMER | -
MNXR64059_i | H(+) + a cis,cis-delta19,37-3-oxo-C56:2-[acp] + NADPH ⇌ a cis,cis-delta19,37-3-hydroxy-C56:2-[acp] + NADP(+) | intracellular | 1.1.1.100 | MetaCyc_GJC2_2238_MONOMER or MetaCyc_GJC2_2667_MONOMER or MetaCyc_GJC2_3022_MONOMER or MetaCyc_GJC2_3171_MONOMER or MetaCyc_GJC2_486_MONOMER | -
MNXR64065_i | H(+) + a cis,cis-delta15,27-3-oxo-C46:2-[acp] + NADPH ⇌ a cis,cis-delta15,27-3-hydroxyC46:2-[acp] + NADP(+) | intracellular | 1.1.1.100 | MetaCyc_GJC2_2238_MONOMER or MetaCyc_GJC2_2667_MONOMER or MetaCyc_GJC2_3022_MONOMER or MetaCyc_GJC2_3171_MONOMER or MetaCyc_GJC2_486_MONOMER | -
MNXR64073_i | H(+) + a cis,cis-delta9,27-3-oxo-C46:2-[acp] + NADPH ⇌ a cis,cis-delta9,27-3-hydroxyC46:2-[acp] + NADP(+) | intracellular | 1.1.1.100 | MetaCyc_GJC2_2238_MONOMER or MetaCyc_GJC2_2667_MONOMER or MetaCyc_GJC2_3022_MONOMER or MetaCyc_GJC2_3171_MONOMER or MetaCyc_GJC2_486_MONOMER | -
MNXR64052_i | H(+) + a cis-delta7-3-oxo-C26:1-[acp] + NADPH ⇌ a cis-delta7-3-hydroxyC26:1-[acp] + NADP(+) | intracellular | 1.1.1.100 | MetaCyc_GJC2_2238_MONOMER | -
MNXR23878_i | H(+) + NADPH + a 3-oxo-myristoyl-[acp] ⇌ NADP(+) + an (3R)-3-hydroxymyristoyl-[acp] | intracellular | 1.1.1.100 | MetaCyc_GJC2_2238_MONOMER | -
MNXR38095_i | UDP-N-acetyl-alpha-D-glucosamine(2-) + an (3R)-3-hydroxymyristoyl-[acp] ⇌ UDP-3-O-[(3R)-3-hydroxytetradecanoyl]-N-acetyl-alpha-D-glucosamine + holo-[acyl-carrier protein] | intracellular | 2.3.1.129 | MetaCyc_GJC2_1179_MONOMER | -
MNXR38007_i | 1-palmitoyl-sn-glycerol 3-phosphate + a palmitoyl-[acp] ⇌ dipalmitoyl phosphatidate + holo-[acyl-carrier protein] | intracellular | 2.3.1.51 | - | -
RXN3O-5304 | a stearoyl-[acp] + CoA ⇌ stearoyl-CoA(4-) + holo-[acyl-carrier protein] | intracellular | - | MetaCyc_GJC2_321_MONOMER | -
MNXR64018_i | a cis-delta19-C38:1-[acp] + a malonyl-[acp] ⇌ a cis-delta21-3-oxo-C40:1-[acp] + CO(2) + holo-[acyl-carrier protein] | intracellular | 2.3.1.41 | MetaCyc_GJC2_2951_MONOMER or MetaCyc_GJC2_489_MONOMER or MetaCyc_GJC2_801_MONOMER or MetaCyc_GJC2_877_MONOMER or MetaCyc_GJC2_878_MONOMER or MetaCyc_GJC2_2195_MONOMER | -
RXN3O-1803 | a palmitoyl-[acp] + a malonyl-[acp] ⇌ a 3-oxo-stearoyl-[acp] + CO(2) + holo-[acyl-carrier protein] | intracellular | - | MetaCyc_GJC2_2951_MONOMER or MetaCyc_GJC2_321_MONOMER or MetaCyc_GJC2_489_MONOMER or MetaCyc_GJC2_801_MONOMER or MetaCyc_GJC2_877_MONOMER or MetaCyc_GJC2_878_MONOMER or MetaCyc_GJC2_2195_MONOMER | -
MNXR63788_i | H(+) + a palmitoyl-[acp] + malonyl-CoA ⇌ a 3-oxo-stearoyl-[acp] + CoA + CO(2) | intracellular | 2.3.1.41 | MetaCyc_GJC2_2951_MONOMER or MetaCyc_GJC2_489_MONOMER or MetaCyc_GJC2_801_MONOMER or MetaCyc_GJC2_877_MONOMER or MetaCyc_GJC2_878_MONOMER or MetaCyc_GJC2_2195_MONOMER | -
R03758 | 2 H(+) + L-2-amino-3-oxobutanoate ⇌ ammonioacetone + CO(2) | intracellular | 1.1.1.103 | - | -
MNXR55115_i | H(+) + H(+) + 3-ureido-isobutyrate + H2O ⇌ CO(2) + NH4(+) + (R)-3-aminoisobutyric acid zwitterion | intracellular | 3.5.1.6 | - | -
MNXR61836_i | H(+) + glycine + succinyl-CoA ⇌ CoA + CO(2) + 5-aminolevulinate | intracellular | 2.3.1.37 | MetaCyc_GJC2_351_MONOMER | -
MNXR63796_i | H(+) + a dodecanoyl-[acp] + malonyl-CoA ⇌ CoA + CO(2) + a 3-oxo-myristoyl-[acp] | intracellular | 2.3.1.41 | MetaCyc_GJC2_2951_MONOMER or MetaCyc_GJC2_321_MONOMER or MetaCyc_GJC2_489_MONOMER or MetaCyc_GJC2_801_MONOMER or MetaCyc_GJC2_877_MONOMER or MetaCyc_GJC2_878_MONOMER or MetaCyc_GJC2_2195_MONOMER | -
MNXR63792_i | H(+) + a butyryl-[acp] + malonyl-CoA ⇌ CoA + CO(2) + a 3-oxo-hexanoyl-[acp] | intracellular | 2.3.1.41 | MetaCyc_GJC2_2951_MONOMER or MetaCyc_GJC2_321_MONOMER or MetaCyc_GJC2_489_MONOMER or MetaCyc_GJC2_801_MONOMER or MetaCyc_GJC2_877_MONOMER or MetaCyc_GJC2_878_MONOMER or MetaCyc_GJC2_2195_MONOMER | -
MNXR37880_i | CO(2) + a 3-oxo-hexanoyl-[acp] + holo-[acyl-carrier protein] ⇌ a butyryl-[acp] + a malonyl-[acp] | intracellular | 2.3.1.41 | MetaCyc_GJC2_2951_MONOMER or MetaCyc_GJC2_489_MONOMER or MetaCyc_GJC2_801_MONOMER or MetaCyc_GJC2_877_MONOMER or MetaCyc_GJC2_878_MONOMER or MetaCyc_GJC2_2195_MONOMER | -
MNXR23862_i | H(+) + NADPH + a crotonyl-[acp] ⇌ NADP(+) + a butyryl-[acp] | intracellular | 1.3.1.39 | MetaCyc_GJC2_321_MONOMER | -
MNXR23948_i | H(+) + NADH(2-) + a crotonyl-[acp] ⇌ a butyryl-[acp] + NAD(+) | intracellular | 1.3.1.9 | - | -
MNXR37719_i | 5,6,7,8-tetrahydrobiopterin + NAD(+) ⇌ H(+) + NADH(2-) + 7,8-dihydrobiopterin | intracellular | 1.5.1.- | - | -
MNXR37718_i | 4a-hydroxytetrahydrobiopterin ⇌ H2O + 7,8-dihydrobiopterin | intracellular | 4.2.1.96 | MetaCyc_GJC2_81_MONOMER | -
MNXR20704_i | H2O + octanal + NAD(+) ⇌ 2 H(+) + NADH(2-) + octanoate | intracellular | 1.2.1.3 | MetaCyc_GJC2_2534_MONOMER or MetaCyc_GJC2_2767_MONOMER or MetaCyc_GJC2_3019_MONOMER or MetaCyc_GJC2_3172_MONOMER or MetaCyc_GJC2_3218_MONOMER or MetaCyc_GJC2_3238_MONOMER or MetaCyc_GJC2_3321_MONOMER or MetaCyc_GJC2_3336_MONOMER or MetaCyc_GJC2_208_MONOMER | -
MNXR61444_i | H(+) + NADH(2-) + 3-oxo-fatty acyl-CoA(4-) ⇌ a (3S)-3-hydroxyacyl-CoA + NAD(+) | intracellular | 1.1.1.211, 1.1.1.35 | MetaCyc_GJC2_2651_MONOMER | -
MNXR20609_i | a (3R)-3-hydroxyacyl-CoA ⇌ a (3S)-3-hydroxyacyl-CoA | intracellular | 5.1.2.3 | MetaCyc_GJC2_2651_MONOMER | -
MNXR20333_i | H2O + a trans-2-enoyl-CoA ⇌ a (3S)-3-hydroxyacyl-CoA | intracellular | 4.2.1.17, 4.2.1.74 | MetaCyc_GJC2_2071_MONOMER or MetaCyc_GJC2_3249_MONOMER or MetaCyc_GJC2_16_MONOMER or MetaCyc_GJC2_440_MONOMER or MetaCyc_GJC2_784_MONOMER or MetaCyc_GJC2_2207_MONOMER | -
RXN-13872 | NAD(+) ⇌ cyclic ADP-ribose: C15H20N5O13P2 + nicotinamide | intracellular | - | - | -
RXN-13873 | cyclic ADP-ribose: C15H20N5O13P2 + H2O ⇌ ADP-D-ribose + H(+) | intracellular | - | - | -
NADH:acceptor oxidoreductase | H(+) + NADH(2-) + an oxidized electron acceptor ⇌ AH2 + NAD(+) | intracellular | 1.6.99.3, 1.6.99.5 | MetaCyc_GJC2_833_MONOMER or MetaCyc_GJC2_839_MONOMER or MetaCyc_GJC2_1487_MONOMER | -
ammonia monooxygenase | H2O + hydroxylamine + an oxidized electron acceptor ⇌ NH4(+) + AH2 + dioxygen | intracellular | 1.14.99.39 | - | -
(R)-2-hydroxy-acid:acceptor 2-oxidoreductase | pyruvate + AH2 ⇌ (R)-lactate + an oxidized electron acceptor | intracellular | 1.1.99.6 | MetaCyc_GJC2_5_MONOMER | -
MNXR62777_i | H(+) + AH2 + N-methylmyosmine ⇌ (S)-nicotine + an oxidized electron acceptor | intracellular | 1.3.99.- | - | -
MNXR62780_i | H2O + an oxidized electron acceptor + 4-oxo-4-(pyridin-3-yl)butanoate ⇌ AH2 + 4-(6-hydroxypyridin-3-yl)-4-oxobutanoate | intracellular | - | - | -
MNXR62000_i | pyruvate + AH2 ⇌ (S)-lactate + an oxidized electron acceptor | intracellular | - | MetaCyc_GJC2_2522_MONOMER or MetaCyc_GJC2_3157_MONOMER | -
MNXR63289_i | H(+) + 2-acetyllactate + an oxidized electron acceptor ⇌ CO(2) + butane-2,3-dione + AH2 | intracellular | - | - | -
donor:hydrogen-peroxide oxidoreductase | 2 H2O + an oxidized electron acceptor ⇌ hydrogen peroxide + AH2 | intracellular | 1.11.1.16, 1.11.1.21, 1.11.1.7 | MetaCyc_GJC2_3044_MONOMER | -
MNXR63425_i | 4 H(+) + 2 4-hydroxy-1-pyrroline-2-carboxylate + AH2 ⇌ 2 cis-4-hydroxy-D-proline zwitterion + an oxidized electron acceptor | intracellular | 1.5.1.- | - | -
D-amino-acid:(acceptor) oxidoreductase (deaminating) | H2O + a D-amino acid + an oxidized electron acceptor ⇌ H(+) + NH4(+) + AH2 + a 2-oxocarboxylate | intracellular | 1.4.99.1 | MetaCyc_GJC2_1814_MONOMER or MetaCyc_GJC2_2518_MONOMER | -
MNXR62325_i | H2O + an electron-transfer-related quinone + a D-amino acid ⇌ NH4(+) + a 2-oxocarboxylate + an electron-transfer-related quinol | intracellular | 1.4.5.1 | MetaCyc_GJC2_1814_MONOMER | -
D-Amino-acid:oxygen oxidoreductase (deaminating) | H2O + dioxygen + a D-amino acid ⇌ NH4(+) + hydrogen peroxide + a 2-oxocarboxylate | intracellular | 1.4.3.2, 1.4.3.3 | MetaCyc_GJC2_2674_MONOMER or MetaCyc_GJC2_215_MONOMER | -
MNXR49238_i | NH4(+) + pyruvate + an electron-transfer-related quinol ⇌ D-alanine zwitterion + H2O + an electron-transfer-related quinone | intracellular | 1.4.5.- | - | -
MNXR49244_i | pyruvate + an electron-transfer-related quinol ⇌ an electron-transfer-related quinone + (R)-lactate | intracellular | 1.1.5.- | - | -
MNXR49865_i | glycerone phosphate + an electron-transfer-related quinol ⇌ an electron-transfer-related quinone + sn-glycerol 3-phosphate(2-) | intracellular | 1.1.5.3 | MetaCyc_GJC2_2577_MONOMER or MetaCyc_GJC2_198_MONOMER | -
RXN-13805 | hexadecanedioyl-CoA: C37H60N7O19P3S + sn-glycerol 3-phosphate(2-) ⇌ CoA + 1-C16:0-DCA-2-LPA: C19H35O9P | intracellular | - | MetaCyc_GJC2_2837_MONOMER or MetaCyc_GJC2_800_MONOMER | -
MNXR63856_i | sn-glycerol 1-phosphate(2-) + a diacylglycerol prolipoprotein ⇌ a prolipoprotein + sn-glycerol 3-phosphate(2-) | intracellular | - | MetaCyc_GJC2_1548_MONOMER | -
MNXR55516_i | Ubiquinone-8 + sn-glycerol 3-phosphate(2-) ⇌ ubiquinol-8 + glycerone phosphate | intracellular | 1.1.5.3, 1.1.99.5 | MetaCyc_GJC2_2577_MONOMER or MetaCyc_GJC2_198_MONOMER | -
Phosphoenolpyruvate:glycerone phosphotransferase | pyruvate + glycerone phosphate ⇌ glycerone + phosphoenolpyruvate | intracellular | 2.7.1.121 | MetaCyc_GJC2_1646_MONOMER | -
MNXR61613_i | pyruvate + 3'-phospho-L-histidine ⇌ a [protein]-L-histidine + phosphoenolpyruvate | intracellular | 2.7.3.9 | MetaCyc_GJC2_1896_MONOMER | -
MNXR19579_i | H(+) + a protein N-phospho-L-histidine + ADP ⇌ ATP + a [protein]-L-histidine | intracellular | 2.7.13.3 | MetaCyc_GJC2_641_MONOMER or MetaCyc_GJC2_1544_MONOMER | -
MNXR6776_i | oxaloacetate + phosphate ⇌ bicarbonate + phosphoenolpyruvate | intracellular | 4.1.1.31 | - | -
MNXR20175_i | H(+) + a carboxylated-biotinylated [BCCP dimer] + ADP + phosphate ⇌ ATP + bicarbonate + a biotinylated [BCCP dimer] | intracellular | 6.3.4.14 | MetaCyc_GJC2_18_MONOMER | -
MNXR61852_i | H(+) + ADP + phosphate + malonyl-CoA ⇌ acetyl-CoA(4-) + ATP + bicarbonate | intracellular | 6.4.1.2 | MetaCyc_GJC2_1216_MONOMER or MetaCyc_GJC2_930_MONOMER or MetaCyc_GJC2_931_MONOMER or MetaCyc_GJC2_2056_MONOMER or MetaCyc_GJC2_2132_MONOMER | -
MNXR62080_i | H(+) + ADP + phosphate + (S)-methylmalonyl-CoA ⇌ ATP + bicarbonate + propanoyl-CoA | intracellular | 6.4.1.3 | MetaCyc_GJC2_1216_MONOMER | -